Organism: Bos taurus
Category: Metabolic

Description
A triglyceride (TG, triacylglycerol, TAG, or triacylglyceride) is an ester derived from glycerol and three fatty acids. Triglycerides are the main constituents of body fat in humans and other animals, as well as vegetable fat. They are also present in the blood to enable the bidirectional transference of adipose fat and blood glucose from the liver, and are a major component of human skin oils (Wikipedia). De novo biosynthesis of triglycerides is also known as the phosphatidic acid pathway, and it is mainly associated with the liver and adipose tissue. All membrane-localized enzymes are coloured dark green in the image. First, dihydroxyacetone phosphate (or glycerone phosphate) from glycolysis is used by the cytosolic enzyme glycerol-3-phosphate dehydrogenase [NAD(+)] to synthesize sn-glycerol 3-phosphate. Second, the mitochondrial outer membrane enzyme glycerol-3-phosphate acyltransferase esterifies an acyl-group to the sn-1 position of sn-glycerol 3-phosphate to form 1-acyl-sn-glycerol 3-phosphate (lysophosphatidic acid or LPA). The next three steps are localized to the endoplasmic reticulum membrane. The enzyme 1-acyl-sn-glycerol-3-phosphate acyltransferase converts LPA into phosphatidic acid (1,2-diacyl-sn-glycerol 3-phosphate) by esterifying an acyl-group to the sn-2 position of the glycerol backbone. Next, magnesium-dependent phosphatidate phosphatase catalyzes the conversion of phosphatidic acid into diacylglycerol. Last, the enzyme diacylglycerol O-acyltransferase synthesizes triacylglycerol from diacylglycerol and a fatty acyl-CoA.

Proteins
Glycerol-3-phosphate dehydrogenase [NAD(+)], cytoplasmic (GPD1, Q5EA88); Dihydroxyacetone phosphate acyltransferase (GNPAT, A4IF87); Lipin 1 (LPIN1, E1BPE8); Diacylglycerol O-acyltransferase 1 (DGAT1, Q8MK44); 1-acyl-sn-glycerol-3-phosphate acyltransferase alpha (AGPAT1, Q95JH2)

Metabolites
Coenzyme A; DG(i-21:0/15:0/0:0); Dihydroxyacetone phosphate; Glycerol 3-phosphate; Heptadecanoyl-CoA; Hydrogen Ion; Isoheneicosanoyl-CoA; LPA(i-21:0/0:0); NAD; NADH; PA(i-21:0/15:0); Pentadecanoyl-CoA; Phosphate; TG(i-21:0/15:0/17:0); Water

Reactions
1. NADH + Dihydroxyacetone phosphate + Hydrogen Ion => NAD + Glycerol 3-phosphate; enzyme: Glycerol-3-phosphate dehydrogenase [NAD(+)], cytoplasmic (GPD1)
2. Isoheneicosanoyl-CoA + Glycerol 3-phosphate => Coenzyme A + LPA(i-21:0/0:0); enzyme: Dihydroxyacetone phosphate acyltransferase (GNPAT)
3. Transport: LPA(i-21:0/0:0) [Mitochondrial Outer Membrane] => LPA(i-21:0/0:0) [Endoplasmic Reticulum Membrane]
4. LPA(i-21:0/0:0) + Pentadecanoyl-CoA => Coenzyme A + PA(i-21:0/15:0); enzyme: 1-acyl-sn-glycerol-3-phosphate acyltransferase alpha (AGPAT1)
5. Water + PA(i-21:0/15:0) => DG(i-21:0/15:0/0:0) + Phosphate; enzyme: Lipin 1 (LPIN1)
6. Heptadecanoyl-CoA + DG(i-21:0/15:0/0:0) => Coenzyme A + TG(i-21:0/15:0/17:0); enzyme: Diacylglycerol O-acyltransferase 1 (DGAT1)

Linked pathways
Glycolysis via Dihydroxyacetone phosphate

Pathway: De Novo Triacylglycerol Biosynthesis TG(i-21:0/15:0/17:0) (SMP0111332, PW112375)